Pathway: Folate biosynthesis - Synechococcus sp. LTW-R
KEGG pathway sylt00790
Organism: Synechococcus sp. LTW-R (Prokaryotes > Bacteria > Cyanobacteriota > Synechococcus)
The steps and any description are KEGG's general ones. This genome's genes are matched to them by orthology.
Only part of this genome's gene assignments is listed here.
Class: Metabolism > Metabolism of cofactors and vitamins

Reactions
* GTP => 2,5-Diamino-6-(5-phospho-D-ribosylamino)pyrimidin-4(3H)-one. GTP + 4 H2O <=> Formate + 2,5-Diamino-6-(5-phospho-D-ribosylamino)pyrimidin-4(3H)-one + 2 Orthophosphate (R00425, EC 3.5.4.25). Catalysed by 3,4-dihydroxy 2-butanone 4-phosphate synthase / GTP cyclohydrolase II: ribA (H0O22_03680).
* 7-Carboxy-7-carbaguanine => 7-Cyano-7-carbaguanine. 2 ATP + Ammonia + 7-Carboxy-7-carbaguanine <=> 2 AMP + 2 Diphosphate + 7-Cyano-7-carbaguanine (R09978, EC 6.3.4.20). Catalysed by 7-cyano-7-deazaguanine synthase: queC (H0O22_11030).

Modules complete in this genome
* PreQ1 biosynthesis, GTP => 7-Aminomethyl-7-deazaguanine (M00988)
